One subsystem of AGORA2 Escherichia coli TW09098, a genome-scale metabolic model of Escherichia coli TW09098, version 2.01: 20 reactions and 14 genes.

1. Amylomaltase (maltotriose), EC 2.4.1.25
   Maltose + maltotriose => D-glucose + Maltotetraose  (cytosol)
   Genes: ECTW09098_RS05545

2. Maltose phosphorylase, EC 2.4.1.8
   Maltose + hydrogenphosphate <=> beta D-Glucose 1-phosphate + D-glucose  (cytosol)
   Genes: ECTW09098_RS16280 and ECTW09098_RS16280

3. alpha,alpha-Trehalose:orthophosphate beta-D-glucosyltransferase, EC 2.4.1.64
   hydrogenphosphate + Trehalose <=> beta D-Glucose 1-phosphate + D-glucose  (cytosol)
   Genes: ECTW09098_RS16280 and ECTW09098_RS16280

4. Amylomaltase (maltotetraose), EC 2.4.1.25
   Maltose + Maltotetraose => D-glucose + maltopentaose  (cytosol)
   Genes: ECTW09098_RS05545

5. Amylomaltase (maltopentaose), EC 2.4.1.25
   Maltose + maltopentaose => D-glucose + Maltohexaose  (cytosol)
   Genes: ECTW09098_RS05545

6. Amylomaltase (maltohexaose), EC 2.4.1.25
   Maltose + Maltohexaose => D-glucose + maltoheptaose  (cytosol)
   Genes: ECTW09098_RS05545

7. Maltodextrin phosphorylase (maltoheptaose), EC 2.4.1.1
   maltoheptaose + hydrogenphosphate <=> D-Glucose 1-phosphate + Maltohexaose  (cytosol)
   Genes: ECTW09098_RS05540

8. Maltodextrin phosphorylase (maltopentaose), EC 2.4.1.1
   maltopentaose + hydrogenphosphate <=> D-Glucose 1-phosphate + Maltotetraose  (cytosol)
   Genes: ECTW09098_RS05540

9. Maltodextrin phosphorylase (maltohexaose), EC 2.4.1.1
   Maltohexaose + hydrogenphosphate <=> D-Glucose 1-phosphate + maltopentaose  (cytosol)
   Genes: ECTW09098_RS05540

10. 1,4-beta-D-Glucan glucohydrolase, reversible, EC 3.2.1.21
   cellobiose + Water <=> 2 beta D-glucose  (cytosol)
   Genes: ECTW09098_RS11810

11. glycogen synthase (ADPGlc), EC 2.4.1.21
   ADP alpha-D-glucoside(2-) => ADP + Glycogen + proton  (cytosol)
   Genes: ECTW09098_RS05470

12. glycogen phosphorylase
   Glycogen + hydrogenphosphate => D-Glucose 1-phosphate  (cytosol)
   Genes: ECTW09098_RS05540 or ECTW09098_RS05475

13. Alpha-Glucosidase, EC 3.2.1.20
   Water + Maltose => 2 D-glucose  (cytosol)
   Genes: ECTW09098_RS22795

14. maltose-6-phosphate hydrolase, EC 3.2.1.122
   Water + Maltose 6-phosphate => D-Glucose 6-phosphate + D-glucose  (cytosol)
   Genes: ECTW09098_RS03750

15. alpha,alpha-trehalose-phosphate synthase (UDP-forming), EC 2.4.1.15
   D-Glucose 6-phosphate + UDPglucose => proton + alpha,alpha-Trehalose 6-phosphate + UDP  (cytosol)
   Genes: ECTW09098_RS13490

16. trehalose-6-phosphate hydrolase, EC 3.2.1.93
   Water + alpha,alpha-Trehalose 6-phosphate => D-Glucose 6-phosphate + D-glucose  (cytosol)
   Genes: ECTW09098_RS00970

17. trehalose-phosphatase, EC 3.1.3.12
   Water + alpha,alpha-Trehalose 6-phosphate => hydrogenphosphate + Trehalose  (cytosol)
   Genes: ECTW09098_RS13485

18. Alpha, Alpha-Trehalase, EC 3.2.1.28
   Water + Trehalose => 2 D-glucose  (cytosol)
   Genes: ECTW09098_RS04860

19. maltose O-acetyltransferase, EC 2.3.1.79
   Acetyl-CoA + Maltose <=> Acetyl-maltose + Coenzyme A  (cytosol)
   Genes: ECTW09098_RS22490

20. UDPglucose Pyrophosphohydrolase, EC 3.6.1.45, 3.6.1.8, 3.6.1.9
   Water + UDPglucose => D-Glucose 1-phosphate + 2 proton + UMP  (cytosol)
   Genes: ECTW09098_RS22385

Genes: ECTW09098_RS05545, ECTW09098_RS11810, ECTW09098_RS05540, ECTW09098_RS05475, ECTW09098_RS05470, ECTW09098_RS22795, ECTW09098_RS03750, ECTW09098_RS22490, ECTW09098_RS16280, ECTW09098_RS00970, ECTW09098_RS13485, ECTW09098_RS13490, ECTW09098_RS04860, ECTW09098_RS22385

Subsystem: Starch and sucrose metabolism